Phenylalanine metabolism in Candidatus Portiera aleyrodidarum TV
Subsystem of Path2Models BMID000000142825, a genome-scale metabolic model of Candidatus Portiera aleyrodidarum TV. It holds 4 reactions and 1 gene.
The model assigns no subsystems; reactions are grouped by the KEGG pathway of their KEGG reaction, so a group may be only a fragment of its pathway. Arrows are two-way because the pipeline did not curate directions.

- 2-oxoglutarate + L-phenylalanine ⇌ keto-phenylpyruvate + L-glutamate in the intracellular. L-Phenylalanine:2-oxoglutarate aminotransferase (EC 2.6.1.1, 2.6.1.24, 2.6.1.42, 2.6.1.5, 2.6.1.57, 2.6.1.58, 2.6.1.60, 2.6.1.7, 2.6.1.9), encoded by PalTV_298. KEGG R00694.
- H2O + NAD(+) + L-phenylalanine ⇌ H(+) + NADH(2-) + NH4(+) + keto-phenylpyruvate in the intracellular. L-phenylalanine:NAD+ oxidoreductase (deaminating) (EC 1.4.1.20, 1.4.1.9), encoded by PalTV_298. KEGG R00688.
- H2O + dioxygen + L-phenylalanine ⇌ NH4(+) + keto-phenylpyruvate + hydrogen peroxide in the intracellular. L-Phenylalanine:oxygen oxidoreductase (deaminating) (EC 1.4.3.2), encoded by PalTV_298. KEGG R00689.
- pyruvate + L-phenylalanine ⇌ keto-phenylpyruvate + L-alanine zwitterion in the intracellular. L-phenylalanine:pyruvate aminotransferase (EC 2.6.1.58), encoded by PalTV_298. KEGG R00692.